Sulfur metabolism in Escherichia coli DEC1D
Subsystem of AGORA2 Escherichia coli DEC1D, a genome-scale metabolic model of Escherichia coli DEC1D, version 2.01. It holds 14 reactions and 22 genes.

reaction | equation | compartment | EC | gene rule | PMID
S-Alkyl-L-cysteine S-oxide alkyl-sulfenate-lyase | S-Alkyl-L-cysteine S-oxide <-> 2-aminoacrylic acid + Alkyl sulfenate | cytosol | - | BC41_RS06225 or WP_001339999.1 | -
Adenosine phosphosulfate reductase (Menaquinol) | Menaquinol 8 + Phosphoadenosine phosphosulfate -> 2 H+ + Menaquinone 8 + adenosine 3,5-bismonophosphate(4-) + Sulfite | cytosol | 1.8.4.8 | 868136.3.3663_12.peg | -
3-Phosphoadenylylsulfate:triglucosyl-1-O-alkyl-2-O-acylglycerol 6-sulfotransferase | alpha-D-Glucosyl-1,6-alpha-D-glucosyl-1,6-alpha-D-glucosyl-1,3-1-O- alkyl-2-O-acylglycerol + Phosphoadenosine phosphosulfate <-> 6-Sulfo-alpha-D-glucosyl-1,6-alpha-D-glucosyl-1,6-alpha-D-glucosyl- 1,3-1-O-alkyl-2-O-acylglycerol + H+ + adenosine 3,5-bismonophosphate(4-) | cytosol | - | WP_000459867.1 | -
sulfite reductase (NADPH2) | 5 H+ + 3 NADPH + Sulfite -> 3 H2O + Hydrogen sulfide + 3 NADP+ | cytosol | 1.8.1.2 | 868136.3.3664_14.peg or 868136.3.3665_15.peg | -
Thiosulfate thiol sulfurtransferase | 2 Reduced glutathione + thiosulfate(2-) <-> Oxidized glutathione + Hydrogen sulfide + Sulfite | cytosol | - | WP_000144571.1 | -
Thiosulfate Sulfurtransferase | hydrogen cyanide + thiosulfate(2-) <-> H+ + Sulfite + thiocyanate | cytosol | 2.8.1.1 | BC41_RS04040 | -
thiol-containing-reductant:hydroperoxide oxidoreductase | 2 Aryl thiol + Hydroperoxide <-> H2O + alcohol + Oxidized thiol-containing reductant (R-S-S-R) | cytosol | - | WP_000152307.1 or WP_001068682.1 | -
2-mercaptoethanesulfonate,acetoacetate:NADP+ oxidoreductase | Acetoacetate + Coenzyme M + NADP+ <-> CO2 + NADPH + 2-(2-Oxopropylthio)ethanesulfonate | cytosol | - | WP_000537423.1 | -
S-Methyl-3-phospho-1-thio-D-glycerate phosphohydrolase | H2O + S-Methyl-3-phospho-1-thio-D-glycerate <-> H+ + S-Methyl-1-thio-D-glycerate + phosphate | cytosol | - | BC41_RS04240 or WP_001031713.1 | -
Sulfoacetaldehyde acetyltransferase | phosphate + Sulfoacetaldehyde -> Acetyl phosphate + H+ + Sulfite | cytosol | 2.3.3.15 | WP_001285876.1 or BC41_RS20080 | -
Sulfate adenyltransferase | ATP + GTP + H2O + sulfate -> 5-adenylyl sulfate(2-) + GDP + phosphate + Diphosphate | cytosol | 2.7.7.4 | BC41_RS07590 and (BC41_RS07585 or WP_000372392.1) | -
FMN-dependent monooxygenase taurine | Reduced FMN + O2 + Taurine -> Aminoacetaldehyde + FMN + H2O + H+ + Sulfite | cytosol | - | BC41_RS16990 or WP_000055990.1 | -
AMP,sulfite:thioredoxin-disulfide oxidoreductase(adenosine-5-phosphosulfate-forming) | H2O + Phosphoadenosine phosphosulfate + Reduced thioredoxin -> AMP + 2 H+ + phosphate + Sulfite + Oxidized thioredoxin | cytosol | 1.8.4.10 | BC41_RS07565 and unknown gene | -
Thioredoxin reductase (EC 1.8.1.9) | H+ + NADPH + Oxidized thioredoxin <-> NADP+ + Reduced thioredoxin | cytosol | 1.8.1.9 | BC41_RS17210 | -

Genes: BC41_RS06225, WP_001339999.1, 868136.3.3663_12.peg, WP_000152307.1, WP_001068682.1, WP_000537423.1, BC41_RS04240, WP_001031713.1, BC41_RS07565, WP_001285876.1, BC41_RS20080, BC41_RS07590, BC41_RS07585, WP_000372392.1, 868136.3.3664_14.peg, 868136.3.3665_15.peg, BC41_RS16990, WP_000055990.1, WP_000459867.1, BC41_RS04040, BC41_RS17210, WP_000144571.1